Transport in Bifidobacterium dentium JCM 1195 DSM 20436
Subsystem of EMBL GEMs Bifidobacterium dentium JCM 1195 DSM 20436, a genome-scale metabolic model of Bifidobacterium dentium JCM 1195 DSM 20436. It holds 82 reactions and 80 genes.
The model file names no subsystems; reactions are grouped by the subsystem or pathway that their identifiers have in BiGG, VMH, KEGG or MetaCyc, so a group may be only a fragment of its pathway.

1. 2 Phosphoglycolate transport inout via proton symport (2PGLYCt6)
   H+ [extracellular space] + 2-Phosphoglycolate [extracellular space] <=> 2-Phosphoglycolate [cytosol] + H+ [cytosol]

2. L arabinitol transport via passive diffusion (ABTt_1)
   L Arabinitol [extracellular space] <=> L Arabinitol [cytosol]

3. 4 aminobenzoate extracellular to cytosol (ABZtex)
   4-Aminobenzoate [extracellular space] <=> 4-Aminobenzoate [cytosol]

4. Adenosine transport in via proton symport (ADNt2)
   Adenosine [extracellular space] + H+ [extracellular space] => Adenosine [cytosol] + H+ [cytosol]

5. Agmatine/putrescine antiporter (periplasm) (AGMPTRCtpp)
   Putrescine [cytosol] + Agmatine [periplasm] <=> Agmatine [cytosol] + Putrescine [periplasm]
   Genes: BBDE_RS09395 or BBDE_RS00635

6. L-alanine transport via ABC system (ALAabc)
   ATP [cytosol] + H2O [cytosol] + L-Alanine [extracellular space] => ADP [cytosol] + L-Alanine [cytosol] + H+ [cytosol] + Phosphate [cytosol]
   Genes: BBDE_RS02975 and BBDE_RS02970 and WP_003837086.1 and BBDE_RS02955 and BBDE_RS02965

7. L-arabinose transport via ABC system (ARBabc), EC 3.6.3.17
   ATP [cytosol] + H2O [cytosol] + L-Arabinose [extracellular space] => ADP [cytosol] + L-Arabinose [cytosol] + H+ [cytosol] + Phosphate [cytosol]
   Genes: WP_074695910.1 or (BBDE_RS00650 and BBDE_RS04620 and BBDE_RS09155)

8. L-arabinose transport via proton symport (ARBt2r)
   L-Arabinose [extracellular space] + H+ [extracellular space] <=> L-Arabinose [cytosol] + H+ [cytosol]
   Genes: BBDE_RS08025

9. L asparagine reversible transport via proton symport (ASNt2r)
   L-Asparagine [extracellular space] + H+ [extracellular space] <=> L-Asparagine [cytosol] + H+ [cytosol]
   Genes: WP_003838026.1

10. Calcium efflux  via ABC system (CA2abc1), EC 3.6.3, 3.6.3.8
   ATP [cytosol] + Calcium [cytosol] + H2O [cytosol] => ADP [cytosol] + H+ [cytosol] + Phosphate [cytosol] + Calcium [extracellular space]
   Genes: BBDE_RS10665

11. CMP transport inout via proton symport (CMPt6)
   CMP [extracellular space] + H+ [extracellular space] <=> CMP [cytosol] + H+ [cytosol]

12. Cobalt (Co+2) transport via diffusion (extracellular to cytoplasm) (COBALTt5)
   Co2+ [cytosol] <=> Co2+ [extracellular space]

13. Cytidine transport in via proton symport (CYTDt2)
   Cytidine [extracellular space] + H+ [extracellular space] => Cytidine [cytosol] + H+ [cytosol]

14. D-alanine transport via proton symport (DALAt2r)
   D-Alanine [extracellular space] + H+ [extracellular space] <=> D-Alanine [cytosol] + H+ [cytosol]
   Genes: WP_003837889.1

15. Dextrin transport in via proton symport (DEXTRINt2)
   H+ [extracellular space] + Dextrin [extracellular space] => H+ [cytosol] + Dextrin [cytosol]

16. Dihydroxyacetone transport via facilitated diffusion (DHAt)
   Dihydroxyacetone [extracellular space] <=> Dihydroxyacetone [cytosol]

17. Dipeptide transport via ABC system  cgly (DIPEPabc15)
   ATP [cytosol] + H2O [cytosol] + Cys-Gly [extracellular space] => ADP [cytosol] + Cys-Gly [cytosol] + H+ [cytosol] + Phosphate [cytosol]
   Genes: BBDE_RS03245 and BBDE_RS07200 and BBDE_RS07190 and BBDE_RS07185

18. D-serine transport via proton symport (DSERt2)
   H+ [extracellular space] + D-Serine [extracellular space] <=> H+ [cytosol] + D-Serine [cytosol]
   Genes: WP_003837889.1

19. Ethanolamine transport inout via proton symport (ETHAt6)
   Ethanolamine [extracellular space] + H+ [extracellular space] => Ethanolamine [cytosol] + H+ [cytosol]
   Genes: BBDE_RS02415

20. Iron (II) transport via ABC system (FE2abc)
   ATP [cytosol] + H2O [cytosol] + Fe2+ [extracellular space] => ADP [cytosol] + Fe2+ [cytosol] + H+ [cytosol] + Phosphate [cytosol]
   Genes: obgE or (BBDE_RS02460 and BBDE_RS02455)

21. Iron (III) transport via ABC system (FE3abc), EC 3.6.3.30
   ATP [cytosol] + H2O [cytosol] + Fe3+ [extracellular space] => ADP [cytosol] + Fe3+ [cytosol] + H+ [cytosol] + Phosphate [cytosol]
   Genes: BBDE_RS02460 and BBDE_RS02455

22. Folate transport via proton simport (FOLt)
   H+ [extracellular space] + Folate [extracellular space] <=> H+ [cytosol] + Folate [cytosol]

23. D-fructose transport in via proton symport (periplasm) (FRUt3)
   D-Fructose [periplasm] + H+ [periplasm] => D-Fructose [cytosol] + H+ [cytosol]
   Genes: BBDE_RS06400

24. Fumarate reversible transport via symport (FUMt2r)
   Fumarate [extracellular space] + H+ [extracellular space] <=> Fumarate [cytosol] + H+ [cytosol]

25. D-galactose transport via ABC system (GALabc), EC 3.6.3.17
   ATP [cytosol] + H2O [cytosol] + D-Galactose [extracellular space] => ADP [cytosol] + D-Galactose [cytosol] + H+ [cytosol] + Phosphate [cytosol]
   Genes: BBDE_RS00600 and BBDE_RS10270 and BBDE_RS06170

26. D-glucose transport via ABC system (GLCabc), EC 3.6.3.17
   ATP [cytosol] + H2O [cytosol] + D-Glucose [extracellular space] => ADP [cytosol] + D-Glucose [cytosol] + H+ [cytosol] + Phosphate [cytosol]
   Genes: (BBDE_RS02770 and WP_003838786.1 and BBDE_RS10680) or (BBDE_RS00600 and BBDE_RS10270 and BBDE_RS06170)

27. D gluconate transport via proton symport (GLCNt2ir)
   H+ [extracellular space] + D Gluconate [extracellular space] => H+ [cytosol] + D Gluconate [cytosol]
   Genes: BBDE_RS08130

28. D-gluconate transport via proton symport, reversible (GLCNt2r)
   D-Gluconate [extracellular space] + H+ [extracellular space] <=> D-Gluconate [cytosol] + H+ [cytosol]

29. D-glucuronate transport via proton symport, reversible (GLCURt2r)
   D-Glucuronate [extracellular space] + H+ [extracellular space] <=> D-Glucuronate [cytosol] + H+ [cytosol]

30. L-glutamine transport via ABC system (GLNabc), EC 3.6.3.21
   ATP [cytosol] + H2O [cytosol] + L-Glutamine [extracellular space] => ADP [cytosol] + L-Glutamine [cytosol] + H+ [cytosol] + Phosphate [cytosol]
   Genes: (BBDE_RS03415 and WP_003836907.1 and BBDE_RS03155) or (WP_003836924.1 and BBDE_RS03355 and BBDE_RS03350 and BBDE_RS03360)

31. L-glutamate transport via ABC system (GLUabc), EC 3.6.3.21
   ATP [cytosol] + H2O [cytosol] + L-Glutamate [extracellular space] => ADP [cytosol] + L-Glutamate [cytosol] + H+ [cytosol] + Phosphate [cytosol]
   Genes: BBDE_RS03830 and WP_033489304.1

32. Glucan transport via ATP transporter (GLUCAN2abc)
   ATP [cytosol] + H2O [cytosol] + Beta-1,3/1,4-glucan (Barley, n=6, Glc beta1->3,4 Glc) [extracellular space] => ADP [cytosol] + H+ [cytosol] + Phosphate [cytosol] + Beta-1,3/1,4-glucan (Barley, n=6, Glc beta1->3,4 Glc) [cytosol]

33. Glucan transport via ATP transporter (GLUCANabc)
   ATP [cytosol] + H2O [cytosol] + Beta-1,3/1,4-glucan (Barley, n=4, Glc beta1->3,4 Glc) [extracellular space] => ADP [cytosol] + H+ [cytosol] + Phosphate [cytosol] + Beta-1,3/1,4-glucan (Barley, n=4, Glc beta1->3,4 Glc) [cytosol]

34. Sn-Glycerol 3-phosphate transport via ABC system (GLYC3Pabc), EC 3.6.3.20
   ATP [cytosol] + H2O [cytosol] + Glycerol 3-phosphate [extracellular space] => ADP [cytosol] + Glycerol 3-phosphate [cytosol] + H+ [cytosol] + Phosphate [cytosol]
   Genes: WP_003838247.1 and BBDE_RS08200 and BBDE_RS06180

35. Hexadecanoate transport via proton symport (HDCAt2pp)
   H+ [periplasm] + Hexadecanoate (n-C16:0) [periplasm] => H+ [cytosol] + Hexadecanoate (n-C16:0) [cytosol]
   Genes: BBDE_RS09095

36. L histidine reversible transport via proton symport (HISt2r)
   H+ [extracellular space] + L-Histidine [extracellular space] <=> H+ [cytosol] + L-Histidine [cytosol]
   Genes: WP_003838749.1 or BBDE_RS00635

37. L-isoleucine transport via ABC system (ILEabc)
   ATP [cytosol] + H2O [cytosol] + L-Isoleucine [extracellular space] => ADP [cytosol] + H+ [cytosol] + L-Isoleucine [cytosol] + Phosphate [cytosol]
   Genes: BBDE_RS02975 and BBDE_RS02970 and WP_003837086.1 and BBDE_RS02955 and BBDE_RS02965

38. L isoleucine reversible transport via proton symport (ILEt2r)
   H+ [extracellular space] + L-Isoleucine [extracellular space] <=> H+ [cytosol] + L-Isoleucine [cytosol]
   Genes: BBDE_RS04185 and BBDE_RS04180

39. Inositol transport in via proton symport (INSTt2)
   H+ [extracellular space] + Myo-Inositol [extracellular space] <=> H+ [cytosol] + Myo-Inositol [cytosol]
   Genes: BBDE_RS00750

40. Potassium transport via uniport (facilitated diffusion) (Kt1)
   Potassium [extracellular space] => Potassium [cytosol]
   Genes: WP_012902239.1

41. Lactose transport via ABC system (import) (LCTSabc)
   ATP [cytosol] + H2O [cytosol] + Lactose [extracellular space] => ADP [cytosol] + H+ [cytosol] + Lactose [cytosol] + Phosphate [cytosol]
   Genes: BBDE_RS10410 and BBDE_RS10365 and BBDE_RS04625

42. L-leucine transport via ABC system (LEUabc)
   ATP [cytosol] + H2O [cytosol] + L-Leucine [extracellular space] => ADP [cytosol] + H+ [cytosol] + L-Leucine [cytosol] + Phosphate [cytosol]
   Genes: BBDE_RS02975 and BBDE_RS02970 and WP_003837086.1 and BBDE_RS02955 and BBDE_RS02965

43. L leucine reversible transport via proton symport (LEUt2r)
   H+ [extracellular space] + L-Leucine [extracellular space] <=> H+ [cytosol] + L-Leucine [cytosol]
   Genes: BBDE_RS04185 and BBDE_RS04180

44. L LACt3 (L_LACt3)
   L-Lactate [cytosol] + H+ [extracellular space] => H+ [cytosol] + L-Lactate [extracellular space]
   Genes: BBDE_RS09105

45. Laminoribiose transport via ABC-transporter (LMN2abc)
   ATP [cytosol] + H2O [cytosol] + Laminaribiose [extracellular space] => ADP [cytosol] + H+ [cytosol] + Phosphate [cytosol] + Laminaribiose [cytosol]
   Genes: BBDE_RS00600 and BBDE_RS10270 and BBDE_RS06170

46. L lysine transport out via proton antiport reversible (LYSt3r)
   L-Lysine [cytosol] + H+ [extracellular space] => H+ [cytosol] + L-Lysine [extracellular space]
   Genes: BBDE_RS05185

47. Maltose transport via ABC system (MALTabc), EC 3.6.3.19
   ATP [cytosol] + H2O [cytosol] + Maltose [extracellular space] => ADP [cytosol] + H+ [cytosol] + Maltose [cytosol] + Phosphate [cytosol]
   Genes: (BBDE_RS02770 and WP_003838786.1 and BBDE_RS10680) or (BBDE_RS00600 and BBDE_RS10270 and BBDE_RS06170) or (BBDE_RS10480 and BBDE_RS10485 and BBDE_RS02760)

48. MALTHPabc
   ATP [cytosol] + H2O [cytosol] + Maltoheptaose [extracellular space] => ADP [cytosol] + H+ [cytosol] + Maltoheptaose [cytosol] + Phosphate [cytosol]
   Genes: BBDE_RS02770 and WP_003838786.1 and BBDE_RS10680

49. Maltotriose transport via ABC system (MALTTRabc), EC 3.6.3
   ATP [cytosol] + H2O [cytosol] + Maltotriose [extracellular space] => ADP [cytosol] + H+ [cytosol] + Maltotriose [cytosol] + Phosphate [cytosol]
   Genes: BBDE_RS00600 and BBDE_RS10270 and BBDE_RS06170

50. Mannotetraose transport via ABC transporter (MANTTRabc)
   ATP [cytosol] + H2O [cytosol] + Mannotetraose [extracellular space] => ADP [cytosol] + H+ [cytosol] + Phosphate [cytosol] + Mannotetraose [cytosol]

51. Melibiose transport via ABC system (import) (MELIBabc)
   ATP [cytosol] + H2O [cytosol] + Melibiose [extracellular space] => ADP [cytosol] + H+ [cytosol] + Melibiose [cytosol] + Phosphate [cytosol]
   Genes: BBDE_RS00600 and BBDE_RS10270 and BBDE_RS06170

52. L-methionine transport via ABC system (METabc)
   ATP [cytosol] + H2O [cytosol] + L-Methionine [extracellular space] => ADP [cytosol] + H+ [cytosol] + L-Methionine [cytosol] + Phosphate [cytosol]
   Genes: (BBDE_RS03435 and BBDE_RS06720 and WP_033489717.1) or (BBDE_RS03430 and BBDE_RS03375 and WP_033489717.1)

53. Magnesium transport via ABC system (MG2abc), EC 3.6.3.2
   ATP [cytosol] + H2O [cytosol] + Magnesium [extracellular space] => ADP [cytosol] + H+ [cytosol] + Magnesium [cytosol] + Phosphate [cytosol]
   Genes: BBDE_RS05940

54. Manganese transport via ABC system (MNabc), EC 3.6.3.35
   ATP [cytosol] + H2O [cytosol] + Mn2+ [extracellular space] => ADP [cytosol] + H+ [cytosol] + Mn2+ [cytosol] + Phosphate [cytosol]
   Genes: BBDE_RS09020

55. Manganese transport in via proton symport (MNt2)
   H+ [extracellular space] + Mn2+ [extracellular space] => H+ [cytosol] + Mn2+ [cytosol]
   Genes: BBDE_RS09110

56. Sodium proton antiporter (H:NA is 2) (NAt3_2)
   Sodium [cytosol] + 2 H+ [extracellular space] => 2 H+ [cytosol] + Sodium [extracellular space]
   Genes: nhaA

57. O-antigen unit (O5) translocase (OAO5t3pp)
   H+ [periplasm] + Undecaprenyl diphosphate galactose-rhamnose-mannose-abequose-acetyl [cytosol] => H+ [cytosol] + Undecaprenyl diphosphate galactose-rhamnose-mannose-abequose-acetyl [periplasm]

58. O-antigen unit (O5) translocase (OAO5t3ex)
   Undecaprenyl diphosphate galactose-rhamnose-mannose-abequose-acetyl [periplasm] => Undecaprenyl diphosphate galactose-rhamnose-mannose-abequose-acetyl [extracellular space]

59. Oxalate transport in via proton symport (OXAt)
   H+ [extracellular space] + Oxalate [extracellular space] => H+ [cytosol] + Oxalate [cytosol]

60. L phenylalanine reversible transport via proton symport (PHEt2r)
   H+ [extracellular space] + L-Phenylalanine [extracellular space] <=> H+ [cytosol] + L-Phenylalanine [cytosol]
   Genes: BBDE_RS00635

61. Phosphate transport via ABC system (PIabc), EC 3.6.3.27
   ATP [cytosol] + H2O [cytosol] + Phosphate [extracellular space] => ADP [cytosol] + H+ [cytosol] + 2 Phosphate [cytosol]
   Genes: pstB

62. Riboflavin transport in via proton symport (RIBFLVt2)
   H+ [extracellular space] + Riboflavin [extracellular space] => H+ [cytosol] + Riboflavin [cytosol]

63. L serine reversible transport via proton symport (SERt2r)
   H+ [extracellular space] + L-Serine [extracellular space] <=> H+ [cytosol] + L-Serine [cytosol]
   Genes: WP_003837889.1

64. SKMt2
   H+ [extracellular space] + Shikimate [extracellular space] <=> H+ [cytosol] + Shikimate [cytosol]
   Genes: BBDE_RS00550

65. Trehalose  transport via ABC system (TREabc)
   ATP [cytosol] + H2O [cytosol] + Trehalose [extracellular space] => ADP [cytosol] + H+ [cytosol] + Phosphate [cytosol] + Trehalose [cytosol]
   Genes: BBDE_RS02770 and WP_003838786.1 and BBDE_RS10680

66. L tryptophan reversible transport via proton symport (TRPt2r)
   H+ [extracellular space] + L-Tryptophan [extracellular space] <=> H+ [cytosol] + L-Tryptophan [cytosol]
   Genes: BBDE_RS00635

67. L tyrosine reversible transport via proton symport (TYRt2r)
   H+ [extracellular space] + L-Tyrosine [extracellular space] <=> H+ [cytosol] + L-Tyrosine [cytosol]
   Genes: BBDE_RS00635

68. UMP transport in via proton symport (UMPt6)
   H+ [extracellular space] + UMP [extracellular space] <=> H+ [cytosol] + UMP [cytosol]

69. Uracil transport in via proton symport (URAt2)
   H+ [extracellular space] + Uracil [extracellular space] => H+ [cytosol] + Uracil [cytosol]
   Genes: BBDE_RS04075

70. L-valine transport via ABC system (VALabc)
   ATP [cytosol] + H2O [cytosol] + L-Valine [extracellular space] => ADP [cytosol] + H+ [cytosol] + Phosphate [cytosol] + L-Valine [cytosol]
   Genes: BBDE_RS02975 and BBDE_RS02970 and WP_003837086.1 and BBDE_RS02955 and BBDE_RS02965

71. L valine reversible transport via proton symport (VALt2r)
   H+ [extracellular space] + L-Valine [extracellular space] <=> H+ [cytosol] + L-Valine [cytosol]
   Genes: BBDE_RS04185 and BBDE_RS04180

72. Xanthine transport in via proton symport (XANt2)
   H+ [extracellular space] + Xanthine [extracellular space] => H+ [cytosol] + Xanthine [cytosol]
   Genes: BBDE_RS04910

73. Xylotriose ABC transport (XYL3abc)
   ATP [cytosol] + H2O [cytosol] + Xylotriose [extracellular space] => ADP [cytosol] + H+ [cytosol] + Phosphate [cytosol] + Xylotriose [cytosol]

74. D-xylose transport via ABC system (XYLabc)
   ATP [cytosol] + H2O [cytosol] + D-Xylose [extracellular space] => ADP [cytosol] + H+ [cytosol] + Phosphate [cytosol] + D-Xylose [cytosol]
   Genes: (BBDE_RS02770 and WP_003838786.1 and BBDE_RS10680) or (BBDE_RS09875 and mmsB and BBDE_RS02785)

75. Oligo-xylan ABC transport (XYLANabc)
   ATP [cytosol] + H2O [cytosol] + Xylan (4 backbone units, 1 glcur side chain) [extracellular space] => ADP [cytosol] + H+ [cytosol] + Phosphate [cytosol] + Xylan (4 backbone units, 1 glcur side chain) [cytosol]

76. Xylobiose ABC transport (XYLBabc)
   ATP [cytosol] + H2O [cytosol] + Xylobiose [extracellular space] => ADP [cytosol] + H+ [cytosol] + Phosphate [cytosol] + Xylobiose [cytosol]

77. D-xylose transport in via proton symport (XYLt2)
   H+ [extracellular space] + D-Xylose [extracellular space] => H+ [cytosol] + D-Xylose [cytosol]
   Genes: BBDE_RS10095

78. Zinc transport via ABC system (ZNabc), EC 3.6.3.5
   ATP [cytosol] + H2O [cytosol] + Zinc [extracellular space] => ADP [cytosol] + H+ [cytosol] + Phosphate [cytosol] + Zinc [cytosol]
   Genes: BBDE_RS09020

79. Copper transport via ABC system (Cuabc), EC 3.6.3.4
   ATP [cytosol] + H2O [cytosol] + Cu2+ [extracellular space] => ADP [cytosol] + Cu2+ [cytosol] + H+ [cytosol] + Phosphate [cytosol]
   Genes: BBDE_RS00280

80. Copper export via ATPase (Cut1), EC 3.6.3.4
   ATP [cytosol] + Cu2+ [cytosol] + H2O [cytosol] => ADP [cytosol] + H+ [cytosol] + Phosphate [cytosol] + Cu2+ [extracellular space]
   Genes: BBDE_RS00280 or BBDE_RS08465

81. D-ribose transport via ABC system (RIBabc), EC 3.6.3.17
   ATP [cytosol] + H2O [cytosol] + D-Ribose [extracellular space] => ADP [cytosol] + H+ [cytosol] + Phosphate [cytosol] + D-Ribose [cytosol]
   Genes: (BBDE_RS02770 and WP_003838786.1 and BBDE_RS10680) or (BBDE_RS00815 and BBDE_RS00810 and WP_003838378.1 and rbsD)

82. D ribose transport out via ABC system (RIBabc1)
   ATP [cytosol] + H2O [cytosol] + D-Ribose [cytosol] => ADP [cytosol] + H+ [cytosol] + Phosphate [cytosol] + D-Ribose [extracellular space]
   Genes: BBDE_RS00815 and BBDE_RS00810 and WP_003838378.1 and rbsD